A KEGG organism pathway
Organism: Escherichia coli O104:H4 2009EL-2071 (EAEC) (Prokaryotes > Bacteria > Enterobacteria > Escherichia)
Genes are placed on KEGG's reference pathway by orthology. The organism may not use every step.

[Genes]
O3O_23400: peptidyl-prolyl cis-trans isomerase A (rotamase A) [K03767; EC 5.2.1.8]

The pathway described above: Viral life cycle - HIV-1 - Escherichia coli O104:H4 2009EL-2071 (EAEC)
KEGG pathway eso03250
Class: Genetic Information Processing > Information processing in viruses
